One subsystem of RECON4_modified (SysBioChalmers/EnzymeConstrained_humanModels), a genome-scale metabolic model of an organism or community that the file does not name: 4 reactions and 12 genes.

- ATP + glyceraldehyde → ADP + GAP in the cytosol. HMR_0454 (EC 2.7.1.28), no gene assigned.
- ATP + mannose → ADP + mannose-6-phosphate in the cytosol. HMR_4490 (EC 2.7.1.1), encoded by HKDC1 or HK1 or HK2 or HK3.
- fructose-2,6-bisphosphate + H2O → fructose-6-phosphate + Pi in the cytosol. HMR_4706 (EC 3.1.3.46, 3.1.3.11), encoded by BP1 or TIGAR or DLX4 or PFKFB4 or PFKFB2 or PFKFB1 or PFKFB3.
- GDP-4-dehydro-6-deoxy-D-mannose + H+ + NADPH → GDP-L-fucose + NADP+ in the cytosol. HMR_8768 (EC 1.1.1.271), encoded by TSTA3.

Subsystem: Fructose and Mannose metabolism